Blautia hydrogenotrophica DSM 10507 (danielriosgarza/hungerGamesModel): Lysine metabolism
Organism: Blautia hydrogenotrophica DSM 10507
7 reactions and 10 genes.

- LL-2,6-Diaminoheptanedioate + 2-Oxoglutarate <=> L-glutamate(1-) + Water + proton + 2,3,4,5-Tetrahydrodipicolinate in the cytoplasm. L,L-diaminopimelate aminotransferase, encoded by 476272.21.peg.3891.
- 6-amino-2-oxohexanoic acid <=> 1-piperideine-2-carboxylate + Water in the cytoplasm. 6-Amino-2-oxohexanoate cyclation, no gene assigned.
- LL-2,6-Diaminoheptanedioate <=> meso-2,6-Diaminoheptanedioate in the cytoplasm. diaminopimelate epimerase (EC 5.1.1.7), encoded by 476272.21.peg.1400.
- meso-2,6-Diaminoheptanedioate + proton => carbon dioxide + L-lysinium(1+) in the cytoplasm. diaminopimelate decarboxylase (EC 4.1.1.20), encoded by 476272.21.peg.3229.
- L-Aspartate 4-semialdehyde + pyruvate => 2,3-Dihydrodipicolinate + 2 Water + proton in the cytoplasm. dihydrodipicolinate synthase, encoded by 476272.21.peg.2955 or 476272.21.peg.2466 or 476272.21.peg.3030 or 476272.21.peg.3134 or 476272.21.peg.3942 or 476272.21.peg.2509.
- 2,3-Dihydrodipicolinate + proton + Nicotinamide adenine dinucleotide phosphate - reduced => Nicotinamide adenine dinucleotide phosphate + 2,3,4,5-Tetrahydrodipicolinate in the cytoplasm. dihydrodipicolinate reductase (NADPH) (EC 1.3.1.26), encoded by 476272.21.peg.2467.
- L-2-Amino-6-oxopimelate => Water + proton + 2,3,4,5-Tetrahydrodipicolinate in the cytoplasm. L-2-Amino-6-oxopimelate conversion to 2,3,4,5-Tetrahydrodipicolinate (spontaneous), no gene assigned.

Genes: 476272.21.peg.3891, 476272.21.peg.3229, 476272.21.peg.1400, 476272.21.peg.2467, 476272.21.peg.2955, 476272.21.peg.2466, 476272.21.peg.3030, 476272.21.peg.3134, 476272.21.peg.3942, 476272.21.peg.2509